One subsystem of AAA044D11_SEED_model (celawson87/reverseEcology), a genome-scale metabolic model of an organism or community that the file does not name: 4 reactions and 5 genes.
The model file names no subsystems; reactions are grouped by the subsystem or pathway that their identifiers have in BiGG, VMH, KEGG or MetaCyc, so a group may be only a fragment of its pathway.

reaction | equation | compartment | EC | gene rule | PMID
Phosphoenolpyruvate:UDP-N-acetyl-D-glucosamine | Phosphoenolpyruvate + UDP-N-acetylglucosamine <=> UDP-N-acetylglucosamine enolpyruvate + H+ + Phosphate | cytosol_0 | 2.5.1.7 | AAA044D11_CDS_501 | -
UDP-N-acetylmuramate:NADP+ oxidoreductase | UDP-MurNAc + NADP <=> UDP-N-acetylglucosamine enolpyruvate + H+ + NADPH | cytosol_0 | 1.1.1.158 | AAA044D11_CDS_239 | -
UDP-N-acetyl-D-glucosamine 4-epimerase | UDP-N-acetylglucosamine <=> UDP-N-acetyl-D-galactosamine | cytosol_0 | 5.1.3.7 | AAA044D11_CDS_764 or AAA044D11_CDS_904 | -
D-Glucosamine 1-phosphate 1,6-phosphomutase | D-Glucosamine1-phosphate <=> D-Glucosamine phosphate | cytosol_0 | 5.4.2.2 | AAA044D11_CDS_290 | -

Genes: AAA044D11_CDS_501, AAA044D11_CDS_764, AAA044D11_CDS_904, AAA044D11_CDS_290, AAA044D11_CDS_239

Subsystem: Amino sugar and nucleotide sugar metabolism